SRR9220428.asm1 (Gibbons-Lab/2021_microbiome_course_data): Xenobiotic tolerance
Organism: an organism or community that the file does not name
11 reactions and 6 genes.
The model file names no subsystems; reactions are grouped by the subsystem or pathway that their identifiers have in BiGG, VMH, KEGG or MetaCyc, so a group may be only a fragment of its pathway.

reaction | equation | compartment | EC | gene rule | PMID
TNT nitroreductase 4 Hydroxylamino 2 6 dinitrotoluene | H+ + 2 NADPH + 2 4 6 Trinitrotoluene → 4 Hydroxylamino 2 6 dinitrotoluene + H2O + 2 NADP+ | cytosol | - | k141_121_42 or k141_81_81 or k141_94_65 | -
2 4 6 dinitrotoluene meisenheimer dihydrideTNT derived hydroxylamines condensation | 4 Hydroxylamino 2 6 dinitrotoluene + 2 4 6 trinitrotoluene Meisenheimer dihydride complex → N N bis 3 5 dinitrotolyl amine + H2O + Nitrite | cytosol | - | none (spontaneous) | -
N N bis 3 5 dinitrotolyl  amine extrusion pump | N N bis 3 5 dinitrotolyl amine [cytosol] + H+ [periplasm] → N N bis 3 5 dinitrotolyl amine [extracellular space] + H+ [cytosol] | several | - | k141_152_74 and k141_80_6 | -
TNT nitroreductase 4 Hydroxylamino 2 6 dinitrotoluene | H+ + 2 NADH + 2 4 6 Trinitrotoluene → 4 Hydroxylamino 2 6 dinitrotoluene + H2O + 2 NAD+ | cytosol | - | k141_176_20 or k141_94_65 | -
TNT nitroreductase 2 Hydroxylamino 4 6 dinitrotoluene | H+ + 2 NADPH + 2 4 6 Trinitrotoluene → 2 Hydroxylamino 4 6 dinitrotoluene + H2O + 2 NADP+ | cytosol | - | k141_121_42 or k141_94_65 | -
2 4 6 dinitrotoluene meisenheimer dihydrideTNT derived hydroxylamines condensation | 2 Hydroxylamino 4 6 dinitrotoluene + 2 4 6 trinitrotoluene Meisenheimer dihydride complex → N 2 methyl 3 5 dinitrophenyl 4 methyl 3 5 dinitroaniline + H2O + Nitrite | cytosol | - | none (spontaneous) | -
N  2 methyl 3 5 dinitrophenyl  4 methyl 3 5 dinitroaniline extrusion pump | N 2 methyl 3 5 dinitrophenyl 4 methyl 3 5 dinitroaniline [cytosol] + H+ [periplasm] → N 2 methyl 3 5 dinitrophenyl 4 methyl 3 5 dinitroaniline [extracellular space] + H+ [cytosol] | several | - | k141_152_74 and k141_80_6 | -
TNT nitroreductase 2 Hydroxylamino 4 6 dinitrotoluene | H+ + 2 NADH + 2 4 6 Trinitrotoluene → 2 Hydroxylamino 4 6 dinitrotoluene + H2O + 2 NAD+ | cytosol | - | k141_94_65 | -
TNT nitroreductase Meisenheimer monohydride complex forming | H+ + NADPH + 2 2 4 6 Trinitrotoluene → NADP+ + 2 2 4 6 Trinitrotoluene Meisenheimer monohydride complex | cytosol | - | k141_94_65 | -
TNT nitroreductase Meisenheimer dihydride complex forming | H+ + NADPH + 2 2 4 6 Trinitrotoluene Meisenheimer monohydride complex → NADP+ + 2 2 4 6 trinitrotoluene Meisenheimer dihydride complex | cytosol | - | k141_94_65 | -
2 4 6 trinitrotoluene extrusion pump | H+ [periplasm] + 2 4 6 Trinitrotoluene [cytosol] → H+ [cytosol] + 2 4 6 Trinitrotoluene [extracellular space] | several | - | k141_152_74 and k141_80_6 | -

Genes: k141_152_74, k141_80_6, k141_121_42, k141_81_81, k141_94_65, k141_176_20